Unassigned in Escherichia coli (genome 562.28698)
Subsystem of BiGGr 562_28698, a genome-scale metabolic model of Escherichia coli (genome 562.28698). It holds 26 reactions and 37 genes.
The model file names no subsystems; reactions are grouped by the subsystem or pathway that their identifiers have in BiGG, VMH, KEGG or MetaCyc, so a group may be only a fragment of its pathway.

reaction | equation | compartment | EC | gene rule | PMID
HCO3 equilibration reaction | CO2 + H2O <=> hydrogencarbonate + hydron | cytosol | - | NGEAGJBI_02017 or NGEAGJBI_02212 | -
superoxide dismutase | 2 hydron + 2 superoxide => hydrogen peroxide + dioxygen | cytosol | - | NGEAGJBI_00867 or NGEAGJBI_03963 or NGEAGJBI_04378 | -
uricase | 2 H2O + dioxygen + 7H-purine-2,6,8-triol => 1-(5-hydroxy-2-oxo-2,3-dihydroimidazol-4-yl)urea + CO2 + hydrogen peroxide | cytosol | 1.7.3.3 | - | -
NADH peroxidase | hydrogen peroxide + hydron + NADH(2-) => 2 H2O + NAD(1-) | cytosol | 1.11.1.1 | NGEAGJBI_02507 and NGEAGJBI_02506 | -
betaine-aldehyde dehydrogenase | betaine aldehyde + H2O + NAD(1-) => glycine betaine + 2 hydron + NADH(2-) | cytosol | 1.2.1.8 | NGEAGJBI_02182 | -
choline dehydrogenase | choline + NAD(1-) => betaine aldehyde + hydron + NADH(2-) | cytosol | 1.1.1, 1.1.1.1 | NGEAGJBI_02181 | -
betaine-aldehyde dehydrogenase | betaine aldehyde + H2O + NADP(3-) => glycine betaine + 2 hydron + NADPH(4-) | cytosol | 1.2.1.8 | NGEAGJBI_02182 | -
Flavodoxin reductase (NADPH) | 2 Flavodoxin semi oxidized + NADPH(4-) => 2 Flavodoxin reduced + hydron + NADP(3-) | cytosol | - | (NGEAGJBI_00852 and NGEAGJBI_00098) or (NGEAGJBI_00852 and NGEAGJBI_02581) | -
Cyanide sulfurtransferase | Thiosulfate + hydrogen cyanide => hydron + sulfite + thiocyanate | cytosol | - | NGEAGJBI_01387 or NGEAGJBI_05125 or NGEAGJBI_05005 | -
catalase | 2 hydrogen peroxide => 2 H2O + dioxygen | cytosol | 1.11.1.21, 1.11.1.6 | NGEAGJBI_04045 or NGEAGJBI_00829 | -
superoxide dismutase | 2 hydron + 2 superoxide => hydrogen peroxide + dioxygen | periplasm | 1.15.1.1 | NGEAGJBI_03949 | -
Phosphonate hydrogenase (periplasm) | H2O + hydrogenphosphite => dihydrogen + phosphate | periplasm | - | NGEAGJBI_02254 | -
Glutaredoxin reductase | Glutaredoxin (oxidized) + 2 glutathionate(1-) => Glutaredoxin (reduced) + glutathione disulfide(2-) | cytosol | - | NGEAGJBI_03116 or NGEAGJBI_01186 or NGEAGJBI_03961 or NGEAGJBI_02761 | -
Trans-aconitate methyltransferase | trans-aconitate(3-) + (S)-S-adenosyl-L-methionine => (2E)-3-(methoxycarbonyl)pent-2-enedioate(2-) + S-adenosyl-L-homocysteine zwitterion | cytosol | 2.1.1.144 | NGEAGJBI_03590 | -
Selenophosphate synthase | ATP(4-) + H2O + selanide => Selenophosphate + adenosine 5'-monophosphate(2-) + phosphate | cytosol | - | NGEAGJBI_04078 | -
Apolipoprotein N-acyltransferase (phosphatidylethanolamine, periplasm) | Applipoprotein + 1,2-dihexadecanoyl-sn-glycero-3-phosphoethanolamine zwitterion => 2-hexadecanoyl-sn-glycero-3-phosphoethanolamine zwitterion + Lipoprotein | periplasm | - | NGEAGJBI_03986 and NGEAGJBI_02557 | -
Apolipoprotein N-acyltransferase (phosphatidylglycerol, periplasm) | Applipoprotein + Phosphatidylglycerol (dihexadecanoyl, n-C16:0) => 2-Acyl-sn-glycero-3-phosphoglycerol (n-C16:0) + Lipoprotein | periplasm | - | NGEAGJBI_03986 and NGEAGJBI_02557 | -
Hydrogen peroxide reductase (thioredoxin) | Reduced thioredoxin + hydrogen peroxide => Oxidized thioredoxin + 2 H2O | cytosol | - | (NGEAGJBI_00998 and NGEAGJBI_04956) or NGEAGJBI_04024 or (NGEAGJBI_05068 and NGEAGJBI_04956) | -
DsbC:glutathione thiotransferase | Protein disulfide isomerase II (oxidized) + 2 glutathionate(1-) => Protein disulfide isomerase II (reduced) + glutathione disulfide(2-) | periplasm | - | NGEAGJBI_00096 | -
DsbG:glutathione thiotransferase | Periplasmic disulfide isomerase/thiol-disulphide oxidase (oxidized) + 2 glutathionate(1-) => Periplasmic disulfide isomerase/thiol-disulphide oxidase (reduced) + glutathione disulfide(2-) | periplasm | - | NGEAGJBI_02505 | -
DsbA protein reoxidation reaction (aerobic) | Periplasmic protein disulfide isomerase I (reduced) [periplasm] + ubiquinone-8 [cytosol] => Periplasmic protein disulfide isomerase I (oxidized) [periplasm] + ubiquinol-8 [cytosol] | several | - | NGEAGJBI_03299 and NGEAGJBI_00921 | -
DsbA protein reoxidation reaction (anaerobic) | Periplasmic protein disulfide isomerase I (reduced) [periplasm] + menaquinone-8 [cytosol] => Periplasmic protein disulfide isomerase I (oxidized) [periplasm] + menaquinol-8 [cytosol] | several | - | NGEAGJBI_03299 and NGEAGJBI_00921 | -
DsbD reductase | Fused thiol:disulfide interchange protein (oxidized) + Reduced thioredoxin => Fused thiol:disulfide interchange protein (reduced) + Oxidized thioredoxin | cytosol | - | (NGEAGJBI_05068 and NGEAGJBI_01547) or (NGEAGJBI_00998 and NGEAGJBI_01547) | -
tellurite methyltransferase | (S)-S-adenosyl-L-methionine + tellurite => S-adenosyl-L-homocysteine zwitterion + methanetelluronate(1-) | cytosol | - | NGEAGJBI_03693 | -
glutathione peridoxase | 2 glutathionate(1-) + hydrogen peroxide => glutathione disulfide(2-) + 2 H2O | cytosol | 1.11.1.9 | NGEAGJBI_04024 | -
aconitate isomerase (spontaneous) | trans-aconitate(3-) <=> cis-aconitate(3-) | cytosol | 5.3.3.7 | none (spontaneous) | -

Genes: NGEAGJBI_02017, NGEAGJBI_02212, NGEAGJBI_02182, NGEAGJBI_01387, NGEAGJBI_05125, NGEAGJBI_05005, NGEAGJBI_00867, NGEAGJBI_03963, NGEAGJBI_04378, NGEAGJBI_04045, NGEAGJBI_00829, NGEAGJBI_03949, NGEAGJBI_02254, NGEAGJBI_02181, NGEAGJBI_03116, NGEAGJBI_01186, NGEAGJBI_03961, NGEAGJBI_02761, NGEAGJBI_03590, NGEAGJBI_04078, NGEAGJBI_03986, NGEAGJBI_02557, NGEAGJBI_00998, NGEAGJBI_04956, NGEAGJBI_04024, NGEAGJBI_05068, NGEAGJBI_00096, NGEAGJBI_02505, NGEAGJBI_03299, NGEAGJBI_00921, NGEAGJBI_01547, NGEAGJBI_02507, NGEAGJBI_02506, NGEAGJBI_00852, NGEAGJBI_00098, NGEAGJBI_02581, NGEAGJBI_03693